SRR9206047.asm1 (Gibbons-Lab/2021_microbiome_course_data): Transport
Organism: an organism or community that the file does not name
138 reactions and 91 genes.
The model file names no subsystems; reactions are grouped by the subsystem or pathway that their identifiers have in BiGG, VMH, KEGG or MetaCyc, so a group may be only a fragment of its pathway.

- 2-Phosphoglycolate [extracellular space] + H+ [extracellular space] ⇌ 2-Phosphoglycolate [cytosol] + H+ [cytosol]. 2 Phosphoglycolate transport inout via proton symport, no gene assigned. MetaNetX MNXR94822.
- 3 AMP [extracellular space] + H+ [extracellular space] → 3 AMP [cytosol] + H+ [cytosol]. 3  AMP transport inout via proton symport, no gene assigned. MetaNetX MNXR94856.
- 3 CMP [extracellular space] + H+ [extracellular space] → 3 CMP [cytosol] + H+ [cytosol]. 3  CMP transport in via proton symport, no gene assigned. MetaNetX MNXR94860.
- 3 methylbutanoic acid [cytosol] + H+ [cytosol] ⇌ 3 methylbutanoic acid [extracellular space] + H+ [extracellular space]. 3 methylbutanoic acid transport H symport, no gene assigned.
- 3 UMP [extracellular space] + H+ [extracellular space] → 3 UMP [cytosol] + H+ [cytosol]. 3  UMP transport in via proton symport, no gene assigned. MetaNetX MNXR94982.
- Trans 4 Hydroxy L proline [extracellular space] ⇌ Trans 4 Hydroxy L proline [cytosol]. Trans-4-Hydroxy-L-proline transport (transport mechanism unknown - evidence from biolog data), no gene assigned.
- 5-Methylthio-D-ribose [extracellular space] + H+ [extracellular space] → 5-Methylthio-D-ribose [cytosol] + H+ [cytosol]. 5 Methylthio D ribose transport inout via proton symport, no gene assigned. MetaNetX MNXR95090.
- L-Alanine [extracellular space] + ATP [cytosol] + H2O [cytosol] → ADP [cytosol] + L-Alanine [cytosol] + H+ [cytosol] + Phosphate [cytosol]. L-alanine transport via ABC system, encoded by k141_126_137 or k141_33_14 or k141_74_139 or k141_81_115. MetaNetX MNXR95703.
- L-Arabinose [extracellular space] + H+ [extracellular space] → L-Arabinose [cytosol] + H+ [cytosol]. L-arabinose transport via proton symport, encoded by k141_181_132. MetaNetX MNXR95936.
- L-Asparagine [extracellular space] + H+ [extracellular space] → L-Asparagine [cytosol] + H+ [cytosol]. L asparagine reversible transport via proton symport, encoded by k141_84_7. MetaNetX MNXR96066.
- Arsenite [cytosol] ⇌ Arsenite [extracellular space]. Arsenite transport via diffusion (extracellular to cytoplasm), no gene assigned.
- L-Aspartate [extracellular space] + ATP [cytosol] + H2O [cytosol] → ADP [cytosol] + L-Aspartate [cytosol] + H+ [cytosol] + Phosphate [cytosol]. L-aspartate transport via ABC system (EC 3.6.3.21), encoded by k141_126_137 or k141_33_14 or k141_57_55 or k141_74_139 or k141_81_113. Rhea 29039, 29040; MetaNetX MNXR96103.
- L-Aspartate [extracellular space] + H+ [extracellular space] → L-Aspartate [cytosol] + H+ [cytosol]. L aspartate reversible transport via proton symport, encoded by k141_84_7. MetaNetX MNXR96106.
- ATP [cytosol] + Biotin [extracellular space] + H2O [cytosol] → ADP [cytosol] + Biotin [cytosol] + H+ [cytosol] + Phosphate [cytosol]. Biotin ABC transporter, encoded by k141_11_42.
- ATP [cytosol] + Calcium [cytosol] + H2O [cytosol] → ADP [cytosol] + Calcium [extracellular space] + H+ [cytosol] + Phosphate [cytosol]. Calcium efflux  via ABC system (EC 3.6.3.8), encoded by k141_25_26. Rhea 18105, 18106; MetaNetX MNXR96435.
- 2 Ferrocytochrome c C42H53FeN8O6S2 [cytosol] + Hydrogen peroxide [periplasm] → 2 Ferricytochrome c C42H52FeN8O6S2 [cytosol] + 2 H2O [periplasm]. Cytochrome c peroxidase, encoded by k141_17_50.
- ATP [cytosol] + Cadmium [cytosol] + H2O [cytosol] → ADP [cytosol] + Cadmium [extracellular space] + H+ [cytosol] + Phosphate [cytosol]. Cadmium transport out via ABC system (EC 3.6.3.3, 3.6.3.46), encoded by k141_46_90. Rhea 12132, 12133; MetaNetX MNXR96495.
- ATP [cytosol] + Choline [extracellular space] + H2O [cytosol] → ADP [cytosol] + Choline [cytosol] + H+ [cytosol] + Phosphate [cytosol]. Choline transport via ABC system, encoded by k141_172_5 or (k141_172_5 and k141_68_135). Rhea 38715, 38716; MetaNetX MNXR96691.
- ATP [cytosol] + Choline sulfate [extracellular space] + H2O [cytosol] → ADP [cytosol] + Choline sulfate [cytosol] + H+ [cytosol] + Phosphate [cytosol]. Choline sulfate transport in via ABC system, encoded by k141_172_5. MetaNetX MNXR96706.
- ATP [cytosol] + Chsterol c [extracellular space] + H2O [cytosol] → ADP [cytosol] + Chsterol c [cytosol] + H+ [cytosol] + Phosphate [cytosol]. MNXR1163, encoded by k141_81_114.
- CoA [extracellular space] ⇌ CoA [cytosol]. COAt, no gene assigned. MetaNetX MNXR96815.
- ATP [cytosol] + L-Carnitine [extracellular space] + H2O [cytosol] → ADP [cytosol] + L-Carnitine [cytosol] + H+ [cytosol] + Phosphate [cytosol]. L-carnitine transport via ABC system, encoded by k141_172_5. Rhea 38719, 38720; MetaNetX MNXR96905.
- ATP [cytosol] + L-Cysteine [extracellular space] + H2O [cytosol] → ADP [cytosol] + L-Cysteine [cytosol] + H+ [cytosol] + Phosphate [cytosol]. L-cysteine transport via ABC system (EC 3.6.3.21), encoded by k141_126_137 or k141_33_14 or k141_74_139. Rhea 29783, 29784; MetaNetX MNXR97025.
- Chloride [extracellular space] ⇌ Chloride [cytosol]. Major Facilitator(MFS) TCDB:2.A.1.14.6, encoded by k141_81_13. Rhea 29823, 29824; MetaNetX MNXR96797.
- D-Alanine [extracellular space] + H+ [extracellular space] → D-Alanine [cytosol] + H+ [cytosol]. D-alanine transport via proton symport, encoded by k141_181_39. Rhea 28903, 28904; MetaNetX MNXR97135.
- Dodecanoate (n-C12:0) [periplasm] + H+ [periplasm] → Dodecanoate (n-C12:0) [cytosol] + H+ [cytosol]. Dodecanoate transport via proton symport, no gene assigned. MetaNetX MNXR97210.
- 5'-deoxyribose [cytosol] → 5'-deoxyribose [extracellular space]. 5-Deoxy-D-ribose transport by diffusion, no gene assigned.
- H+ [extracellular space] + D-Serine [extracellular space] → H+ [cytosol] + D-Serine [cytosol]. D-serine transport via proton symport, encoded by k141_181_39. MetaNetX MNXR97798.
- 1-deoxy-D-xylulose [extracellular space] ⇌ 1-deoxy-D-xylulose [periplasm]. 1-deoxy-d-xyluose transport, no gene assigned. Rhea 28446, 28447; MetaNetX MNXR97833.
- ATP [cytosol] + Fe2+ [extracellular space] + H2O [cytosol] → ADP [cytosol] + Fe2+ [cytosol] + H+ [cytosol] + Phosphate [cytosol]. Iron (II) transport via ABC system, encoded by k141_139_2 or k141_176_264 or k141_176_265 or k141_50_199 or (k141_176_265 and k141_40_8). MetaNetX MNXR99504.
- ATP [cytosol] + Iron (Fe3+) [extracellular space] + H2O [cytosol] → ADP [cytosol] + Iron (Fe3+) [cytosol] + H+ [cytosol] + Phosphate [cytosol]. Iron (III) transport via ABC system (EC 3.6.3.30), encoded by k141_11_27 or k141_176_264 or k141_176_265 or k141_40_9 or k141_43_9 or (k141_176_264 and k141_176_265) or (k141_176_264 and k141_40_9) or (k141_176_264 and k141_43_9). Rhea 12332, 12333; MetaNetX MNXR99525.
- ATP [cytosol] + 2 Citrate [extracellular space] + Iron (Fe3+) [extracellular space] + H2O [cytosol] → ADP [cytosol] + 2 Citrate [cytosol] + Iron (Fe3+) [cytosol] + H+ [cytosol] + Phosphate [cytosol]. Iron  III  dicitrate transport via ABC system, encoded by k141_16_18 or k141_176_265 or k141_43_9 or k141_68_90 or (k141_176_265 and k141_40_8) or (k141_40_8 and k141_43_9). MetaNetX MNXR99538.
- D-Fructose [periplasm] + H+ [periplasm] → D-Fructose [cytosol] + H+ [cytosol]. D-fructose transport in via proton symport (periplasm), encoded by k141_74_437. MetaNetX MNXR99664.
- D-Galactonate [extracellular space] + H+ [extracellular space] → D-Galactonate [cytosol] + H+ [cytosol]. D-galactonate transport via proton symport, reversible, encoded by k141_120_156. Rhea 29835, 29836; MetaNetX MNXR99960.
- D Galactarate [extracellular space] + H+ [extracellular space] → D Galactarate [cytosol] + H+ [cytosol]. Galactarate transport in via proton symport, no gene assigned. MetaNetX MNXR99962.
- Galactitol [extracellular space] + Phosphoenolpyruvate [cytosol] → Galactitol 1-phosphate [cytosol] + Pyruvate [cytosol]. Galactitol transport via PEP:Pyr PTS, encoded by k141_185_33. MetaNetX MNXR100018.
- D-Galacturonate [extracellular space] + H+ [extracellular space] → D-Galacturonate [cytosol] + H+ [cytosol]. D-galacturonate transport via proton symport, reversible, encoded by k141_185_36. MetaNetX MNXR100020.
- D-Galactose [extracellular space] + H+ [extracellular space] → D-Galactose [cytosol] + H+ [cytosol]. D galactose transport in via proton symport, encoded by k141_126_104 or k141_126_115 or k141_181_132. Rhea 29019, 29020; MetaNetX MNXR100026.
- D Gluconate [extracellular space] + H+ [extracellular space] → D Gluconate [cytosol] + H+ [cytosol]. D gluconate transport via proton symport, no gene assigned. Rhea 28831, 28832; MetaNetX MNXR100209.
- D-Glucuronate [extracellular space] + H+ [extracellular space] → D-Glucuronate [cytosol] + H+ [cytosol]. D-glucuronate transport via proton symport, reversible, encoded by k141_185_36. Rhea 28955, 28956; MetaNetX MNXR100234.
- ATP [cytosol] + L-Glutamine [extracellular space] + H2O [cytosol] → ADP [cytosol] + L-Glutamine [cytosol] + H+ [cytosol] + Phosphate [cytosol]. L-glutamine transport via ABC system (EC 3.6.3.21), encoded by k141_126_137 or k141_136_114 or k141_33_14 or k141_57_55 or k141_68_43 or k141_74_139. Rhea 29895, 29896; MetaNetX MNXR100258.
- ATP [cytosol] + Beta-1,3/1,4-glucan (Barley, n=6, Glc beta1->3,4 Glc) [extracellular space] + H2O [cytosol] → ADP [cytosol] + Beta-1,3/1,4-glucan (Barley, n=6, Glc beta1->3,4 Glc) [cytosol] + H+ [cytosol] + Phosphate [cytosol]. Glucan transport via ATP transporter, no gene assigned. MetaNetX MNXR100279.
- ATP [cytosol] + Beta-1,3/1,4-glucan (Barley, n=4, Glc beta1->3,4 Glc) [extracellular space] + H2O [cytosol] → ADP [cytosol] + Beta-1,3/1,4-glucan (Barley, n=4, Glc beta1->3,4 Glc) [cytosol] + H+ [cytosol] + Phosphate [cytosol]. Glucan transport via ATP transporter, no gene assigned. MetaNetX MNXR100280.
- ATP [cytosol] + L-Glutamate [extracellular space] + H2O [cytosol] → ADP [cytosol] + L-Glutamate [cytosol] + H+ [cytosol] + Phosphate [cytosol]. L-glutamate transport via ABC system (EC 3.6.3.21), encoded by k141_126_137 or k141_136_114 or k141_33_14 or k141_57_55 or k141_74_139 or k141_81_113. Rhea 29035, 29036; MetaNetX MNXR100299.
- ATP [cytosol] + Glycine betaine [extracellular space] + H2O [cytosol] → ADP [cytosol] + Glycine betaine [cytosol] + H+ [cytosol] + Phosphate [cytosol]. Glycine betaine transport via ABC system, encoded by k141_172_5 or (k141_172_5 and k141_172_6) or (k141_172_5 and k141_68_135) or (k141_172_5 and k141_172_6 and k141_172_7). Rhea 32783, 32784; MetaNetX MNXR100314.
- Glycerol 3-phosphate [extracellular space] + Phosphate [cytosol] → Glycerol 3-phosphate [cytosol] + Phosphate [extracellular space]. Glycerol-3-phosphate : phosphate antiporter, encoded by k141_120_156. Rhea 29015, 29016; MetaNetX MNXR100321.
- ATP [cytosol] + Glycine [periplasm] + H2O [cytosol] → ADP [cytosol] + Glycine [cytosol] + H+ [cytosol] + Phosphate [cytosol]. Glycine transport via ABC system, encoded by k141_57_55 or k141_66_33. MetaNetX MNXR100367.
- ATP [cytosol] + Reduced glutathione [extracellular space] + H2O [cytosol] → ADP [cytosol] + Reduced glutathione [cytosol] + H+ [cytosol] + Phosphate [cytosol]. Glutathione transport, encoded by k141_126_137 or k141_57_55.
- Hydrogen sulfide [cytosol] ⇌ Hydrogen sulfide [extracellular space]. H2s transport (diffusion), spontaneous (no gene). MetaNetX MNXR100494.
- ATP [cytosol] + H2O [cytosol] + Bicarbonate [extracellular space] → ADP [cytosol] + H+ [cytosol] + Bicarbonate [cytosol] + Phosphate [cytosol]. Bicarbonate transport via ABC, encoded by k141_68_30. MetaNetX MNXR96227.
- ATP [cytosol] + H2O [cytosol] + Protoheme [extracellular space] → ADP [cytosol] + H+ [cytosol] + Protoheme [cytosol] + Phosphate [cytosol]. Heme transport via ABC system (EC 3.6.3.41), encoded by k141_40_8. Rhea 19261, 19262; MetaNetX MNXR100597.
- 3-[(3aS,4S,5R,7aS)-5-hydroxy-7a-methyl-1-oxo-octahydro-1H-indene-4-carboxylate [extracellular space] ⇌ 3-[(3aS,4S,5R,7aS)-5-hydroxy-7a-methyl-1-oxo-octahydro-1H-indene-4-carboxylate [cytosol]. THIA Transport, no gene assigned.
- ATP [cytosol] + H2O [cytosol] + L-Histidine [extracellular space] → ADP [cytosol] + H+ [cytosol] + L-Histidine [cytosol] + Phosphate [cytosol]. L-histidine transport via ABC system (EC 3.6.3.21), encoded by k141_126_137 or k141_33_14 or k141_74_139 or k141_81_113. Rhea 29891, 29892; MetaNetX MNXR100644.
- 4-Amino-5-hydroxymethyl-2-methylpyrimidine [extracellular space] + ATP [cytosol] + H2O [cytosol] → 4-Amino-5-hydroxymethyl-2-methylpyrimidine [cytosol] + ADP [cytosol] + H+ [cytosol] + Phosphate [cytosol]. Hydroxymethl pyrimidine phosphate ABC transport, encoded by k141_163_7.
- Sodium [extracellular space] + Succinate [extracellular space] → Sodium [cytosol] + Succinate [cytosol]. Na+/succinate symporter, encoded by k141_99_3.
- 4-Hydroxyphenylacetate [extracellular space] + H+ [extracellular space] → 4-Hydroxyphenylacetate [cytosol] + H+ [cytosol]. Ydroxyphenylacetate transport in via proton symporter, no gene assigned. MetaNetX MNXR95020.
- ATP [cytosol] + H2O [cytosol] + L-Isoleucine [extracellular space] → ADP [cytosol] + H+ [cytosol] + L-Isoleucine [cytosol] + Phosphate [cytosol]. L-isoleucine transport via ABC system, encoded by k141_126_137 or k141_33_14 or k141_74_139 or k141_81_115. Rhea 29819, 29820; MetaNetX MNXR100821.
- ATP [cytosol] + H2O [cytosol] + Myo-Inositol [extracellular space] → ADP [cytosol] + H+ [cytosol] + Myo-Inositol [cytosol] + Phosphate [cytosol]. Inositol transport in via ABC transport, encoded by k141_74_90. MetaNetX MNXR100846.
- H+ [extracellular space] + Myo-Inositol [extracellular space] → H+ [cytosol] + Myo-Inositol [cytosol]. Inositol transport in via proton symport, encoded by k141_181_132 or k141_39_38. MetaNetX MNXR100841.
- L-Cysteate [extracellular space] + ATP [cytosol] + H2O [cytosol] → L-Cysteate [cytosol] + ADP [cytosol] + H+ [cytosol] + Phosphate [cytosol]. Cysteate transport via ABC system, encoded by k141_66_86. MetaNetX MNXR101033.
- ATP [cytosol] + H2O [cytosol] + L-Leucine [extracellular space] → ADP [cytosol] + H+ [cytosol] + L-Leucine [cytosol] + Phosphate [cytosol]. L-leucine transport via ABC system, encoded by k141_126_137 or k141_33_14 or k141_74_139 or k141_81_115. Rhea 29807, 29808; MetaNetX MNXR101054.
- H+ [extracellular space] + Lipoate [extracellular space] → H+ [cytosol] + Lipoate [cytosol]. Lipoate transport via proton symport, encoded by k141_33_28.
- ATP [cytosol] + H2O [cytosol] + Laminaribiose [extracellular space] → ADP [cytosol] + H+ [cytosol] + Laminaribiose [cytosol] + Phosphate [cytosol]. Laminoribiose transport via ABC-transporter, no gene assigned. MetaNetX MNXR101099.
- D-Malate [extracellular space] ⇌ D-Malate [cytosol]. D-Malate transport (transport mechanism unknown - evidence from biolog data), no gene assigned.
- H+ [extracellular space] + L-Malate [extracellular space] → H+ [cytosol] + L-Malate [cytosol]. L malate reversible transport via proton symport, encoded by k141_84_7. MetaNetX MNXR101372.
- L-Malate [extracellular space] + Sodium [extracellular space] → L-Malate [cytosol] + Sodium [cytosol]. Namalate symporter, encoded by k141_99_3. MetaNetX MNXR101368.
- ATP [cytosol] + H2O [cytosol] + Mannotetraose [extracellular space] → ADP [cytosol] + H+ [cytosol] + Mannotetraose [cytosol] + Phosphate [cytosol]. Mannotetraose transport via ABC transporter, no gene assigned. MetaNetX MNXR101399.
- ATP [cytosol] + H2O [cytosol] + L methionine R oxide [extracellular space] → ADP [cytosol] + H+ [cytosol] + L methionine R oxide [cytosol] + Phosphate [cytosol]. L methionine R oxide transport via ABC system, encoded by k141_172_5 or k141_173_11. MetaNetX MNXR101487.
- ATP [cytosol] + H2O [cytosol] + L Methionine S oxide [extracellular space] → ADP [cytosol] + H+ [cytosol] + L Methionine S oxide [cytosol] + Phosphate [cytosol]. L methionine S oxide transport via ABC system, encoded by k141_172_5 or k141_173_11. MetaNetX MNXR101482.
- ATP [cytosol] + H2O [cytosol] + L-Methionine [extracellular space] → ADP [cytosol] + H+ [cytosol] + L-Methionine [cytosol] + Phosphate [cytosol]. L-methionine transport via ABC system, encoded by k141_126_137 or k141_172_5 or k141_173_11 or k141_33_14 or k141_50_24 or k141_68_135 or k141_74_139. Rhea 29779, 29780; MetaNetX MNXR101489.
- Fumarate [extracellular space] + Sodium [extracellular space] → Fumarate [cytosol] + Sodium [cytosol]. Na+/fumarate symporter, encoded by k141_99_3.
- ATP [cytosol] + H2O [cytosol] + Methanesulfonate [extracellular space] → ADP [cytosol] + H+ [cytosol] + Methanesulfonate [cytosol] + Phosphate [cytosol]. Methanesulfonate transport via ABC system, encoded by k141_66_86. MetaNetX MNXR101741.
- 4 H+ [cytosol] + Sodium [cytosol] + NADH [cytosol] + Ubiquinone-8 [cytosol] → 3 H+ [periplasm] + Sodium [periplasm] + NAD+ [cytosol] + Ubiquinol-8 [cytosol]. NADH: quinone oxidoreductas, NQR-type, encoded by k141_66_117 and k141_66_119 and k141_66_120 and k141_66_121. MetaNetX MNXR101878.
- Potassium [periplasm] + Sodium [periplasm] → Potassium [cytosol] + Sodium [cytosol]. Potassium/sodium symport system (periplasm), encoded by k141_157_3.
- Potassium [extracellular space] ⇌ Potassium [cytosol]. Potassium transport via uniport (facilitated diffusion), encoded by k141_181_28. Rhea 29463, 29464; MetaNetX MNXR100950.
- Potassium [cytosol] + Sodium [extracellular space] → Potassium [extracellular space] + Sodium [cytosol]. NAKtr, encoded by k141_178_7. MetaNetX MNXR101907.
- ATP [cytosol] + H2O [cytosol] + Potassium [extracellular space] → ADP [cytosol] + H+ [cytosol] + Potassium [cytosol] + Phosphate [cytosol]. Potassium ABC transporter (EC 3.6.3.10, 3.6.3.12), encoded by k141_39_18 or k141_73_1 or k141_73_2 or (k141_73_1 and k141_73_2) or (k141_73_1 and k141_73_2 and k141_73_3). Rhea 16777, 16778; MetaNetX MNXR100657.
- 2 H+ [extracellular space] + Sodium [cytosol] → 2 H+ [cytosol] + Sodium [extracellular space]. Sodium proton antiporter (H:NA is 2), encoded by k141_164_6 or k141_174_21 or (k141_120_107 and k141_174_21). Rhea 29251, 29252; MetaNetX MNXR101915.
- H+ [periplasm] + Ammonium [periplasm] → H+ [cytosol] + Ammonium [cytosol]. Ammonia ireversible transport (periplasm), encoded by k141_99_8. MetaNetX MNXR101953.
- H+ [extracellular space] + L Ornithine [extracellular space] → H+ [cytosol] + L Ornithine [cytosol]. Ornithine transport in via proton symport, no gene assigned. MetaNetX MNXR102224.
- Oxalate [extracellular space] ⇌ Oxalate [cytosol]. OXAt_1, no gene assigned.
- Pimelate [extracellular space] → Pimelate [cytosol]. PIMEtr, no gene assigned. MetaNetX MNXR102846.
- ATP [cytosol] + H2O [cytosol] + Phosphate [extracellular space] → ADP [cytosol] + H+ [cytosol] + 2 Phosphate [cytosol]. Phosphate transport via ABC system (EC 3.6.3.27), encoded by k141_157_34 or k141_88_14 or k141_88_15 or k141_88_16 or k141_88_17 or (k141_88_14 and k141_88_15) or (k141_88_14 and k141_88_16) or (k141_88_14 and k141_88_15 and k141_88_16) or (k141_88_14 and k141_88_15 and k141_88_17) or (k141_88_14 and k141_88_16 and k141_88_17) or (k141_88_14 and k141_88_15 and k141_88_16 and k141_88_17). Rhea 24440, 24441; MetaNetX MNXR102870.
- 3 Sodium [extracellular space] + Phosphate [extracellular space] → 3 Sodium [cytosol] + Phosphate [cytosol]. Phosphate transport in/out via three Na+ symporter, encoded by k141_25_13. MetaNetX MNXR102874.
- H2O [cytosol] + Sodium [cytosol] + Diphosphate [cytosol] → H+ [cytosol] + Sodium [extracellular space] + 2 Phosphate [cytosol]. Inorganic diphosphatase (sodium translocation), encoded by k141_173_6. MetaNetX MNXR103072.
- ATP [cytosol] + H2O [cytosol] + Diphosphate [extracellular space] → ADP [cytosol] + H+ [cytosol] + Phosphate [cytosol] + Diphosphate [cytosol]. Diphosphate transport in via ABC system, encoded by k141_88_14 and k141_88_16 and k141_88_17. MetaNetX MNXR103111.
- H+ [extracellular space] + Diphosphate [extracellular space] → H+ [cytosol] + Diphosphate [cytosol]. Diphosphate transporter,, encoded by k141_157_34.
- ATP [cytosol] + H2O [cytosol] + L-Proline [extracellular space] → ADP [cytosol] + H+ [cytosol] + Phosphate [cytosol] + L-Proline [cytosol]. L-proline transport via ABC system, encoded by k141_126_137 or k141_33_14 or k141_74_139 or (k141_172_5 and k141_172_6) or (k141_172_5 and k141_172_6 and k141_172_7). Rhea 29815, 29816; MetaNetX MNXR103210.
- ATP [cytosol] + H2O [cytosol] + Putrescine [extracellular space] → ADP [cytosol] + H+ [cytosol] + Phosphate [cytosol] + Putrescine [cytosol]. Putrescine transport via ABC system (EC 3.6.3.31), encoded by k141_11_27 or (k141_11_25 and k141_11_27) or (k141_11_26 and k141_11_27) or (k141_11_24 and k141_11_25 and k141_11_27) or (k141_11_24 and k141_11_25 and k141_11_26 and k141_11_27). Rhea 29995, 29996; MetaNetX MNXR103338.
- Agmatine [periplasm] + Putrescine [cytosol] ⇌ Agmatine [cytosol] + Putrescine [periplasm]. Agmatine/putrescine antiporter (periplasm), no gene assigned. MetaNetX MNXR95553.
- H+ [extracellular space] + Raffinose [extracellular space] → H+ [cytosol] + Raffinose [cytosol]. Raffinose transport in via proton symport, no gene assigned. MetaNetX MNXR103416.
- H+ [extracellular space] + Riboflavin C17H20N4O6 [extracellular space] → H+ [cytosol] + Riboflavin C17H20N4O6 [cytosol]. Riboflavin transport in via proton symport, encoded by k141_11_42. MetaNetX MNXR104030.
- Salicylate [extracellular space] ⇌ Salicylate [cytosol]. SALCt, no gene assigned.
- ATP [cytosol] + H2O [cytosol] + L-Serine [periplasm] → ADP [cytosol] + H+ [cytosol] + Phosphate [cytosol] + L-Serine [cytosol]. L-serine transport via ABC system (periplasm), encoded by k141_66_33. MetaNetX MNXR104351.
- H+ [extracellular space] + Shikimate [extracellular space] → H+ [cytosol] + Shikimate [cytosol]. SKMt2, no gene assigned. Rhea 28971, 28972; MetaNetX MNXR104393.
- ATP [cytosol] + H2O [cytosol] + Iron bound extracellular staphyloferrin B [extracellular space] → ADP [cytosol] + Fe2+ [cytosol] + H+ [cytosol] + Phosphate [cytosol] + Staphyloferrin B [cytosol]. Siderophore Mediated Iron Acquisition: Staphyloferrin A transport via ABC, encoded by k141_176_265.
- Staphyloferrin B [cytosol] → Staphyloferrin B [extracellular space]. STFRNBt, no gene assigned.
- ATP [cytosol] + H2O [cytosol] + Iron bound extracellular staphyloferrin A [extracellular space] → ADP [cytosol] + Fe2+ [cytosol] + H+ [cytosol] + Phosphate [cytosol] + Staphyloferrin A [cytosol]. Siderophore Mediated Iron Acquisition: Staphyloferrin B transport via ABC, encoded by k141_176_265 and k141_40_8.
- ATP [cytosol] + H2O [cytosol] + Staphyloferrin A [cytosol] → ADP [cytosol] + H+ [cytosol] + Phosphate [cytosol] + Staphyloferrin A [extracellular space]. Siderophore Mediated Iron Acquisition: Staphyloferrin A export, encoded by k141_176_265.
- H+ [extracellular space] + Sulfate [extracellular space] → H+ [cytosol] + Sulfate [cytosol]. Sulfate transport in via proton symport, encoded by k141_123_67. Rhea 28574, 28575; MetaNetX MNXR104466.
- ATP [cytosol] + H2O [cytosol] + Spermidine [extracellular space] → ADP [cytosol] + H+ [cytosol] + Phosphate [cytosol] + Spermidine [cytosol]. Spermidine transport via ABC system (EC 3.6.3.31), encoded by k141_11_25 or k141_11_27 or (k141_11_25 and k141_11_27) or (k141_11_26 and k141_11_27) or (k141_11_24 and k141_11_25 and k141_11_27) or (k141_11_24 and k141_11_25 and k141_11_26 and k141_11_27). Rhea 29999, 30000; MetaNetX MNXR104494.
- ATP [cytosol] + H2O [cytosol] + Sulfate [extracellular space] → ADP [cytosol] + H+ [cytosol] + Phosphate [cytosol] + Sulfate [cytosol]. Sulfate transport via ABC system (EC 3.6.3.25), encoded by k141_123_67 or k141_81_113. Rhea 10192, 10193; MetaNetX MNXR104655.
- Sulfur [extracellular space] ⇌ Sulfur [cytosol]. Sulfur diffusion, spontaneous (no gene). MetaNetX MNXR138845.
- D-tartrate [extracellular space] ⇌ D-tartrate [cytosol]. D-tartrate transport (transport mechanism unknown - evidence from biolog data), no gene assigned.
- ATP [cytosol] + H2O [cytosol] + Taurine [extracellular space] → ADP [cytosol] + H+ [cytosol] + Phosphate [cytosol] + Taurine [cytosol]. Taurine transport via ABC system (EC 3.6.3.36), encoded by k141_50_32 or k141_66_86. Rhea 14613, 14614; MetaNetX MNXR104732.
- ATP [cytosol] + H2O [cytosol] + Thiamin [extracellular space] → ADP [cytosol] + H+ [cytosol] + Phosphate [cytosol] + Thiamin [cytosol]. Thiamine transport via ABC system, encoded by k141_163_7. MetaNetX MNXR138862.
- H+ [extracellular space] + Urate [extracellular space] → H+ [cytosol] + Urate [cytosol]. Urate permease, encoded by k141_136_122 or k141_181_42. MetaNetX MNXR105146.
- H+ [extracellular space] + Uracil [extracellular space] → H+ [cytosol] + Uracil [cytosol]. Uracil transport in via proton symport, encoded by k141_136_122 or k141_181_42. Rhea 29239, 29240; MetaNetX MNXR105148.
- ATP [cytosol] + H2O [cytosol] + L-Valine [extracellular space] → ADP [cytosol] + H+ [cytosol] + Phosphate [cytosol] + L-Valine [cytosol]. L-valine transport via ABC system, encoded by k141_126_137 or k141_33_14 or k141_74_139 or k141_81_115. Rhea 29803, 29804; MetaNetX MNXR105187.
- H+ [extracellular space] + Xanthine [extracellular space] → H+ [cytosol] + Xanthine [cytosol]. Xanthine transport in via proton symport, encoded by k141_136_122 or k141_181_42. Rhea 29663, 29664; MetaNetX MNXR105227.
- ATP [cytosol] + H2O [cytosol] + Xylotriose [extracellular space] → ADP [cytosol] + H+ [cytosol] + Phosphate [cytosol] + Xylotriose [cytosol]. Xylotriose ABC transport, encoded by k141_68_30. MetaNetX MNXR105250.
- ATP [cytosol] + H2O [cytosol] + Xylan (4 backbone units, 1 glcur side chain) [extracellular space] → ADP [cytosol] + H+ [cytosol] + Phosphate [cytosol] + Xylan (4 backbone units, 1 glcur side chain) [cytosol]. Oligo-xylan ABC transport, encoded by k141_68_30. MetaNetX MNXR105251.
- ATP [cytosol] + H2O [cytosol] + Xylobiose [extracellular space] → ADP [cytosol] + H+ [cytosol] + Phosphate [cytosol] + Xylobiose [cytosol]. Xylobiose ABC transport, encoded by k141_68_30. MetaNetX MNXR105252.
- ATP [cytosol] + H2O [cytosol] + D-Xylose [extracellular space] → ADP [cytosol] + H+ [cytosol] + Phosphate [cytosol] + D-Xylose [cytosol]. D-xylose transport via ABC system, encoded by k141_68_30 or k141_99_27. Rhea 29899, 29900; MetaNetX MNXR105268.
- H+ [extracellular space] + D-Xylose [extracellular space] → H+ [cytosol] + D-Xylose [cytosol]. D-xylose transport in via proton symport, encoded by k141_126_104 or k141_181_132. Rhea 28959, 28960; MetaNetX MNXR105271.
- ATP [cytosol] + H2O [cytosol] + Zinc [extracellular space] → ADP [cytosol] + H+ [cytosol] + Phosphate [cytosol] + Zinc [cytosol]. Zinc transport via ABC system (EC 3.6.3.5), encoded by k141_126_126 or k141_181_208 or k141_43_9 or k141_46_90 or (k141_43_9 and k141_85_151). Rhea 29795, 29796; MetaNetX MNXR105281.
- Folate [extracellular space] → Folate [cytosol]. Facilitated diffusion, encoded by k141_11_42. MetaNetX MNXR105408.
- R Acetoin [extracellular space] + ATP [cytosol] + H2O [cytosol] → R Acetoin [cytosol] + ADP [cytosol] + H+ [cytosol] + Phosphate [cytosol]. Acetoin transport via ABC system, encoded by k141_50_24 or (k141_11_42 and k141_136_114). MetaNetX MNXR95424.
- R Acetoin [cytosol] + ATP [cytosol] + H2O [cytosol] → R Acetoin [extracellular space] + ADP [cytosol] + H+ [cytosol] + Phosphate [cytosol]. Acetoin efflux  via ABC system, encoded by k141_11_42 and k141_136_114. MetaNetX MNXR95425.
- Co2+ [cytosol] ⇌ Co2+ [extracellular space]. Cobalt (Co+2) transport via diffusion (extracellular to cytoplasm), encoded by k141_173_2 or k141_26_19. Rhea 28578, 28579; MetaNetX MNXR96821.
- ATP [cytosol] + Co2+ [extracellular space] + H2O [cytosol] → ADP [cytosol] + Co2+ [cytosol] + H+ [cytosol] + Phosphate [cytosol]. Cobalt transport via ABC system, encoded by k141_121_15 or k141_181_208 or k141_33_14 or k141_66_86. Rhea 32779, 32780; MetaNetX MNXR96862.
- ATP [cytosol] + Copper [extracellular space] + H2O [cytosol] → ADP [cytosol] + Copper [cytosol] + H+ [cytosol] + Phosphate [cytosol]. Copper transport via ABC system (EC 3.6.3.4), encoded by k141_66_139. Rhea 10376, 10377; MetaNetX MNXR96952.
- ATP [cytosol] + Copper [cytosol] + H2O [cytosol] → ADP [cytosol] + Copper [extracellular space] + H+ [cytosol] + Phosphate [cytosol]. Copper export via ATPase (EC 3.6.3.4), encoded by k141_66_139. Rhea 10376, 10377; MetaNetX MNXR96950.
- L-Lactate [extracellular space] ⇌ L-Lactate [cytosol]. LACLt2, encoded by k141_68_57.
- 2 H+ [extracellular space] + L-Lactate [cytosol] + L-Malate [extracellular space] + Sodium [cytosol] → 2 H+ [cytosol] + L-Lactate [extracellular space] + L-Malate [cytosol] + Sodium [extracellular space]. Malate HNa lactate antiporter, encoded by k141_120_107. MetaNetX MNXR101369.
- ATP [cytosol] + H2O [cytosol] + D-Methionine [extracellular space] → ADP [cytosol] + H+ [cytosol] + D-Methionine [cytosol] + Phosphate [cytosol]. D-methionine transport via ABC system, encoded by k141_172_5 or k141_173_11 or k141_50_24 or k141_68_135 or (k141_126_137 and k141_172_6). Rhea 29767, 29768; MetaNetX MNXR101472.
- H+ [extracellular space] + D-Methionine [cytosol] → H+ [cytosol] + D-Methionine [extracellular space]. Methionine antiporter, encoded by k141_11_4.
- ATP [cytosol] + H2O [cytosol] + Magnesium [extracellular space] → ADP [cytosol] + H+ [cytosol] + Magnesium [cytosol] + Phosphate [cytosol]. Magnesium transport via ABC system (EC 3.6.3.2), encoded by k141_173_2 or k141_74_52. Rhea 10260, 10261; MetaNetX MNXR101505.
- Magnesium [cytosol] ⇌ Magnesium [extracellular space]. Magnesium transport in/out via permease (no H+), encoded by k141_117_15 or k141_173_2 or k141_181_30 or k141_26_19. Rhea 29827, 29828; MetaNetX MNXR101507.
- ATP [cytosol] + H2O [cytosol] + Manganese [extracellular space] → ADP [cytosol] + H+ [cytosol] + Manganese [cytosol] + Phosphate [cytosol]. Manganese transport via ABC system (EC 3.6.3.35), encoded by k141_163_7 or k141_43_9 or (k141_43_9 and k141_85_151). Rhea 17365, 17366; MetaNetX MNXR101680.
- 2 H+ [extracellular space] + Manganese [cytosol] → 2 H+ [cytosol] + Manganese [extracellular space]. Mn2t, encoded by k141_134_59.
- H+ [extracellular space] + Manganese [extracellular space] → H+ [cytosol] + Manganese [cytosol]. Manganese transport in via proton symport, encoded by k141_134_59. Rhea 29007, 29008; MetaNetX MNXR101681.
- ATP [cytosol] + H2O [cytosol] + Molybdate [extracellular space] → ADP [cytosol] + H+ [cytosol] + Molybdate [cytosol] + Phosphate [cytosol]. Molybdate transport via ABC system (EC 3.6.3.29), encoded by k141_139_2 or k141_146_21. Rhea 22020, 22021; MetaNetX MNXR101689.
- ATP [cytosol] + H2O [cytosol] + Molybdate [cytosol] → ADP [cytosol] + H+ [cytosol] + Molybdate [extracellular space] + Phosphate [cytosol]. T06232b (EC 3.6.3.29), encoded by k141_139_2.
- ATP [cytosol] + H2O [cytosol] + Nickel [extracellular space] → ADP [cytosol] + H+ [cytosol] + Nickel [cytosol] + Phosphate [cytosol]. Nickel transport via ABC system (EC 3.6.3.24), encoded by k141_68_135. Rhea 15557, 15558; MetaNetX MNXR101959.
- Nickel [cytosol] ⇌ Nickel [extracellular space]. Nickel transport in/out via permease(noH+), encoded by k141_26_19. Rhea 29831, 29832; MetaNetX MNXR101958.
- ATP [cytosol] + H2O [cytosol] + D-Ribose [extracellular space] → ADP [cytosol] + H+ [cytosol] + Phosphate [cytosol] + D-Ribose [cytosol]. D-ribose transport via ABC system (EC 3.6.3.17), encoded by k141_173_11 or k141_99_27. Rhea 29903, 29904; MetaNetX MNXR104034.
- ATP [cytosol] + H2O [cytosol] + D-Ribose [cytosol] → ADP [cytosol] + H+ [cytosol] + Phosphate [cytosol] + D-Ribose [extracellular space]. D ribose transport out via ABC system, encoded by k141_173_11. Rhea 29903, 29904; MetaNetX MNXR104035.